One subsystem of 380_genome (pavan-kumar-s/community_modelling), a genome-scale metabolic model of an organism or community that the file does not name: 50 reactions and 6 genes.

1. Dodecanoyl-[acyl-carrier protein]:malonyl-CoA C-acyltransferase(decarboxylating, oxoacyl- and enoyl-reducing), EC 1.3.1.9
   H+ + NADH + (2E)-Dodecenoyl-[acp] → NAD + Dodecanoyl-ACP  (cytosol)
   Genes: NODE_2_308387_309877 or NODE_2_112992_112093 or NODE_6_221038_221961

2. dodecanoyl-[acyl-carrier-protein]:malonyl-[acyl-carrier-protein] C-acyltransferase (decarboxylating), EC 2.3.1.179, 2.3.1.41
   H+ + Dodecanoyl-ACP + Malonyl-acyl-carrierprotein- → CO2 + 3-oxotetradecanoyl-acp + ACP  (cytosol)
   Genes: NODE_2_308387_309877 or NODE_2_112992_112093 or NODE_6_223639_224862 or NODE_6_219648_220580

3. (3R)-3-Hydroxybutanoyl-[acyl-carrier-protein] hydro-lyase, EC 4.2.1.59, 4.2.1.58, 4.2.1.60, 4.2.1.61
   (R)-3-Hydroxybutanoyl-[acyl-carrier protein] → H2O + But-2-enoyl-[acyl-carrier protein]  (cytosol)

4. Butyryl-[acyl-carrier protein]:malonyl-CoA C-acyltransferase(decarboxylating, oxoacyl- and enoyl-reducing), EC 1.3.1.9
   H+ + NADH + But-2-enoyl-[acyl-carrier protein] → NAD + Butyryl-ACP  (cytosol)
   Genes: NODE_2_308387_309877 or NODE_2_112992_112093 or NODE_6_221038_221961

5. butyryl-[acyl-carrier protein]:malonyl-[acyl-carrier-protein] C-acyltransferase (decarboxylating), EC 2.3.1.179, 2.3.1.41
   H+ + Butyryl-ACP + Malonyl-acyl-carrierprotein- → CO2 + 3-Oxohexanoyl-[acp] + ACP  (cytosol)
   Genes: NODE_2_308387_309877 or NODE_2_112992_112093 or NODE_6_223639_224862 or NODE_6_219648_220580

6. 3-hydroxyacyl-[acyl-carrier-protein] dehydratase (n-C4:0), EC 4.2.1.59, 4.2.1.58, 4.2.1.60, 4.2.1.61
   (R)-3-Hydroxyacyl-[acyl-carrier protein] ⇌ H2O + But-2-enoyl-[acyl-carrier protein]  (cytosol)

7. (3R)-3-Hydroxybutanoyl-[acyl-carrier-protein] hydro-lyase, EC 2.3.1.86
   D-3-Hydroxyhexanoyl-[acp] ⇌ H2O + (2E)-Hexenoyl-[acp]  (cytosol)
   Genes: NODE_2_308387_309877 or NODE_2_112992_112093

8. Hexanoyl-[acyl-carrier protein]:malonyl-CoA C-acyltransferase(decarboxylating, oxoacyl- and enoyl-reducing), EC 1.3.1.9
   H+ + NADH + (2E)-Hexenoyl-[acp] → NAD + Hexanoyl-ACP  (cytosol)
   Genes: NODE_2_308387_309877 or NODE_2_112992_112093 or NODE_6_221038_221961

9. hexanoyl-[acyl-carrier protein]:malonyl-[acyl-carrier-protein] C-acyltransferase (decarboxylating), EC 2.3.1.179, 2.3.1.41
   H+ + Hexanoyl-ACP + Malonyl-acyl-carrierprotein- → CO2 + 3-oxooctanoyl-acp + ACP  (cytosol)
   Genes: NODE_2_308387_309877 or NODE_2_112992_112093 or NODE_6_223639_224862 or NODE_6_219648_220580

10. (3R)-3-Hydroxypalmitoyl-[acyl-carrier-protein] hydro-lyase, EC 2.3.1.86
   R-3-hydroxypalmitoyl-acyl-carrierprotein- ⇌ H2O + (2E)-Hexadecenoyl-[acp]  (cytosol)
   Genes: NODE_2_308387_309877 or NODE_2_112992_112093

11. Hexadecanoyl-[acyl-carrier protein]:malonyl-CoA C-acyltransferase(decarboxylating, oxoacyl- and enoyl-reducing), EC 1.3.1.9
   H+ + NADH + (2E)-Hexadecenoyl-[acp] → NAD + hexadecanoyl-acp  (cytosol)
   Genes: NODE_2_308387_309877 or NODE_2_112992_112093 or NODE_6_221038_221961

12. trans hexadecenoyl-[acp] reductase, EC 1.3.1.9
   H+ + NADH + (2E)-Hexadecenoyl-[acp] → NAD + Palmitoyl-ACP  (cytosol)
   Genes: NODE_6_221038_221961

13. 3-oxoacyl-[acyl-carrier-protein] synthase (n-C18:0), EC 2.3.1.179, 2.3.1.41
   H+ + Malonyl-acyl-carrierprotein- + Palmitoyl-ACP → CO2 + ACP + 3-Oxooctadecanoyl-[acyl-carrier protein]  (cytosol)
   Genes: NODE_6_223639_224862

14. (3R)-3-Hydroxybutanoyl-[acyl-carrier-protein] hydro-lyase, EC 2.3.1.86
   (R)-3-Hydroxydecanoyl-[acyl-carrier protein] ⇌ H2O + (2E)-Decenoyl-[acp]  (cytosol)
   Genes: NODE_2_308387_309877 or NODE_2_112992_112093

15. Decanoyl-[acyl-carrier protein]:malonyl-CoA C-acyltransferase(decarboxylating, oxoacyl- and enoyl-reducing), EC 1.3.1.9
   H+ + NADH + (2E)-Decenoyl-[acp] → NAD + Decanoyl-ACP  (cytosol)
   Genes: NODE_2_308387_309877 or NODE_2_112992_112093 or NODE_6_221038_221961

16. Decanoyl-[acyl-carrier protein]:malonyl-[acyl-carrier-protein] C-acyltransferase (decarboxylating), EC 2.3.1.179, 2.3.1.41
   H+ + Decanoyl-ACP + Malonyl-acyl-carrierprotein- → CO2 + 3-oxododecanoyl-acp + ACP  (cytosol)
   Genes: NODE_2_308387_309877 or NODE_2_112992_112093 or NODE_6_223639_224862 or NODE_6_219648_220580

17. (3R)-3-Hydroxybutanoyl-[acyl-carrier-protein] hydro-lyase, EC 2.3.1.86
   (R)-3-Hydroxyoctanoyl-[acyl-carrier protein] → H2O + (2E)-Octenoyl-[acp]  (cytosol)
   Genes: NODE_2_308387_309877 or NODE_2_112992_112093

18. Octanoyl-[acyl-carrier protein]:malonyl-CoA C-acyltransferase(decarboxylating, oxoacyl- and enoyl-reducing), EC 1.3.1.9
   H+ + NADH + (2E)-Octenoyl-[acp] → NAD + Octanoyl-ACP  (cytosol)
   Genes: NODE_2_308387_309877 or NODE_2_112992_112093 or NODE_6_221038_221961

19. Octanoyl-[acyl-carrier protein]:malonyl-[acyl-carrier-protein] C-acyltransferase (decarboxylating), EC 2.3.1.179, 2.3.1.41
   H+ + Octanoyl-ACP + Malonyl-acyl-carrierprotein- → CO2 + 3-oxodecanoyl-acp + ACP  (cytosol)
   Genes: NODE_2_308387_309877 or NODE_2_112992_112093 or NODE_6_223639_224862 or NODE_6_219648_220580

20. (3R)-3-Hydroxypalmitoyl-[acyl-carrier-protein] hydro-lyase, EC 2.3.1.86
   HMA ⇌ H2O + (2E)-Tetradecenoyl-[acp]  (cytosol)
   Genes: NODE_2_308387_309877 or NODE_2_112992_112093

21. Tetradecanoyl-[acyl-carrier protein]:malonyl-CoA C-acyltransferase(decarboxylating, oxoacyl- and enoyl-reducing), EC 1.3.1.9
   H+ + NADH + (2E)-Tetradecenoyl-[acp] → NAD + Myristoyl-ACP  (cytosol)
   Genes: NODE_2_308387_309877 or NODE_2_112992_112093 or NODE_6_221038_221961

22. Tetradecanoyl-[acyl-carrier protein]:malonyl-[acyl-carrier-protein] C-acyltransferase (decarboxylating), EC 2.3.1.179, 2.3.1.41
   H+ + Myristoyl-ACP + Malonyl-acyl-carrierprotein- → CO2 + 3-oxohexadecanoyl-acp + ACP  (cytosol)
   Genes: NODE_2_308387_309877 or NODE_2_112992_112093 or NODE_6_223639_224862 or NODE_6_219648_220580

23. acyl-[acyl-carrier-protein]:NAD+ oxidoreductase, EC 1.3.1.9
   H+ + NADH + trans-2,3-Dehydroacyl-[acyl-carrier protein] → NAD + Acyl-[acyl-carrier protein]  (cytosol)
   Genes: NODE_6_221038_221961

24. (3R)-3-Hydroxypalmitoyl-[acyl-carrier protein] hydro-lyase, EC 4.2.1.59, 4.2.1.58, 4.2.1.60, 4.2.1.61
   R-3-hydroxypalmitoyl-acyl-carrierprotein- ⇌ H2O + 2-Hexadecenoyl-[acyl-carrier protein]  (cytosol)

25. rxn07579, EC 1.3.1.9
   H+ + NADH + (2E)-Octadecenoyl-[acp] → NAD + Stearoyl-[acyl-carrier protein]  (cytosol)
   Genes: NODE_6_221038_221961

26. 3-hydroxyacyl-[acyl-carrier-protein] dehydratase (n-C12:1), EC 4.2.1.59, 4.2.1.58, 4.2.1.60, 4.2.1.61
   (R)-3-hydroxy-cis-dodec-5-enoyl-[acyl-carrier protein] → H2O + trans-3-cis-5-dodecenoyl-[acyl-carrier protein]  (cytosol)

27. enoyl-[acyl-carrier-protein] reductase (NADH) (n-C12:1), EC 1.3.1.9
   H+ + NADH + trans-3-cis-5-dodecenoyl-[acyl-carrier protein] ⇌ NAD + cis-dodec-5-enoyl-[acyl-carrier protein]  (cytosol)
   Genes: NODE_6_221038_221961

28. 3-oxoacyl-[acyl-carrier-protein] synthase (n-C14:1), EC 2.3.1.179, 2.3.1.41
   H+ + Malonyl-acyl-carrierprotein- + cis-dodec-5-enoyl-[acyl-carrier protein] → CO2 + ACP + 3-oxo-cis-myristol-7-eoyl-[acyl-carrier protein]  (cytosol)
   Genes: NODE_6_223639_224862

29. 3-hydroxyacyl-[acyl-carrier-protein] dehydratase (n-C14:1), EC 4.2.1.59, 4.2.1.58, 4.2.1.60, 4.2.1.61
   (R)-3-hydroxy-cis-myristol-7-eoyl-[acyl-carrier protein] → H2O + trans-3-cis-7-myristoleoyl-[acyl-carrier protein]  (cytosol)

30. enoyl-[acyl-carrier-protein] reductase (NADH) (n-C14:1), EC 1.3.1.9
   H+ + NADH + trans-3-cis-7-myristoleoyl-[acyl-carrier protein] ⇌ NAD + Tetradecenoyl-ACP  (cytosol)
   Genes: NODE_6_221038_221961

31. 3-oxoacyl-[acyl-carrier-protein] synthase (n-C16:1), EC 2.3.1.179, 2.3.1.41
   H+ + Malonyl-acyl-carrierprotein- + Tetradecenoyl-ACP → CO2 + ACP + 3-oxo-cis-palm-9-eoyl-[acyl-carrier protein]  (cytosol)
   Genes: NODE_6_223639_224862

32. 3-hydroxyacyl-[acyl-carrier-protein] dehydratase (n-C16:1), EC 4.2.1.59, 4.2.1.58, 4.2.1.60, 4.2.1.61
   (R)-3-hydroxy-cis-palm-9-eoyl-[acyl-carrier protein] → H2O + trans-3-cis-9-palmitoleoyl-[acyl-carrier protein]  (cytosol)

33. enoyl-[acyl-carrier-protein] reductase (NADH) (n-C16:1), EC 1.3.1.9
   H+ + NADH + trans-3-cis-9-palmitoleoyl-[acyl-carrier protein] ⇌ NAD + Hexadecenoyl-ACP  (cytosol)
   Genes: NODE_6_221038_221961

34. 3-oxoacyl-[acyl-carrier-protein] synthase (n-C18:1), EC 2.3.1.179, 2.3.1.41
   H+ + Malonyl-acyl-carrierprotein- + Hexadecenoyl-ACP → CO2 + ACP + 3-oxo-cis-vacc-11-enoyl-[acyl-carrier protein]  (cytosol)
   Genes: NODE_6_223639_224862

35. 3-hydroxyacyl-[acyl-carrier-protein] dehydratase (n-C18:0), EC 4.2.1.59, 4.2.1.58, 4.2.1.60, 4.2.1.61
   R-3-Hydroxyoctadecanoyl-acyl-carrierprotein- → H2O + trans-octadec-2-enoyl-[acyl-carrier protein]  (cytosol)

36. 3-hydroxyacyl-[acyl-carrier-protein] dehydratase (n-C18:1), EC 4.2.1.59, 4.2.1.58, 4.2.1.60, 4.2.1.61
   (R)-3-hydroxy-cis-vacc-11-enoyl-[acyl-carrier protein] → H2O + trans-3-cis-11-vacceoyl-[acyl-carrier protein]  (cytosol)

37. enoyl-[acyl-carrier-protein] reductase (NADH) (n-C18:1), EC 1.3.1.9
   H+ + NADH + trans-3-cis-11-vacceoyl-[acyl-carrier protein] ⇌ NAD + Octadecenoyl-ACP  (cytosol)
   Genes: NODE_6_221038_221961

38. 3-oxoacyl-[acyl-carrier-protein] synthase (n-C12:1), EC 2.3.1.179, 2.3.1.41
   H+ + Malonyl-acyl-carrierprotein- + cis-dec-3-enoyl-[acyl-carrier protein] → CO2 + ACP + 3-oxo-cis-dodec-5-enoyl-[acyl-carrier protein]  (cytosol)
   Genes: NODE_6_223639_224862

39. acyl-CoA oxidase (octadecanoyl-CoA), peroxisomal, EC 1.3.3.6
   H+ + O2 + strcoa → H2O2 + (2E)-Octadecenoyl-CoA  (cytosol)
   Genes: NODE_6_229229_230272

40. acyl-CoA oxidase (hexadecanoyl-CoA), peroxisomal, EC 1.3.3.6
   O2 + Palmitoyl-CoA → H2O2 + (2E)-Hexadecenoyl-CoA  (cytosol)
   Genes: NODE_6_229229_230272

41. acyl-CoA oxidase, EC 1.3.3.6
   O2 + Myristoyl-CoA → H2O2 + (2E)-Tetradecenoyl-CoA  (cytosol)
   Genes: NODE_6_229229_230272

42. acyl-CoA oxidase (dodecanoyl-CoA), peroxisomal, EC 1.3.3.6
   O2 + Lauroyl-CoA → H2O2 + (2E)-Dodecenoyl-CoA  (cytosol)
   Genes: NODE_6_229229_230272

43. acyl-CoA oxidase (decanoyl-CoA), peroxisomal, EC 1.3.3.6
   O2 + Decanoyl-CoA → H2O2 + (2E)-Decenoyl-CoA  (cytosol)
   Genes: NODE_6_229229_230272

44. b-ketoacyl synthetase (Iso-C14:0), EC 2.3.1.179, 2.3.1.41
   12 H+ + 8 NADPH + 4 Malonyl-acyl-carrierprotein- + Iso-C6:0 ACP → 4 H2O + 4 CO2 + 8 NADP + 4 ACP + Iso-C14:0 ACP  (cytosol)
   Genes: NODE_6_223639_224862

45. b-ketoacyl synthetase (Iso-C15:0), EC 2.3.1.179, 2.3.1.41
   12 H+ + 8 NADPH + 4 Malonyl-acyl-carrierprotein- + Iso-C7:0 ACP → 4 H2O + 4 CO2 + 8 NADP + 4 ACP + iso-C15:0 ACP  (cytosol)
   Genes: NODE_6_223639_224862

46. b-ketoacyl synthetase (C15:0), EC 2.3.1.179, 2.3.1.41
   15 H+ + 10 NADPH + 5 Malonyl-acyl-carrierprotein- + Fatty Acid (n-C5:0 ACP) → 5 H2O + 5 CO2 + 10 NADP + 5 ACP + pentadecanoyl-ACP (n-C15:0ACP)  (cytosol)
   Genes: NODE_6_223639_224862

47. b-ketoacyl synthetase (Iso-C16:0), EC 2.3.1.179, 2.3.1.41
   15 H+ + 10 NADPH + 5 Malonyl-acyl-carrierprotein- + Iso-C6:0 ACP → 5 H2O + 5 CO2 + 10 NADP + 5 ACP + Iso-C16:0 ACP  (cytosol)
   Genes: NODE_6_223639_224862

48. b-ketoacyl synthetase (C17:0), EC 2.3.1.179, 2.3.1.41
   18 H+ + 12 NADPH + 6 Malonyl-acyl-carrierprotein- + Fatty Acid (n-C5:0 ACP) → 6 H2O + 6 CO2 + 12 NADP + 6 ACP + heptadecanoyl-ACP (n-C17:0ACP)  (cytosol)
   Genes: NODE_6_223639_224862

49. MALONYL-ACPDECARBOX-RXN, EC 2.3.1.179, 2.3.1.41
   H+ + Malonyl-acyl-carrierprotein- → CO2 + Acetyl-ACP  (cytosol)
   Genes: NODE_6_223639_224862

50. Acyl-[acyl-carrier-protein]:malonyl-[acyl-carrier-protein] C-acyltransferase (decarboxylating), EC 2.3.1.179, 2.3.1.41
   H+ + Malonyl-acyl-carrierprotein- + Acetyl-ACP → CO2 + Acetoacetyl-ACP + ACP  (cytosol)
   Genes: NODE_2_308387_309877 or NODE_2_112992_112093 or NODE_6_223639_224862 or NODE_6_219648_220580

Subsystem: (5Z)-dodecenoate biosynthesis II